One subsystem of AGORA 1.03 Lactobacillus plantarum subsp. plantarum ATCC 14917, a genome-scale metabolic model of Lactobacillus plantarum subsp. plantarum ATCC 14917: 7 reactions and 4 genes.

1. 2-Acetolactate pyruvate-lyase (carboxylating), EC 2.2.1.6
   (S)-2-Acetolactate + Thiamine diphosphate ⇌ Hydroxy ethyl Thiamin diphosphate + pyruvate  (cytosol)
   Genes: 525338.3.peg.1549

2. pyruvatethiamin diphosphate acetaldehydetransferase
   H+ + pyruvate + Thiamine diphosphate → CO2 + Hydroxy ethyl Thiamin diphosphate  (cytosol)
   Genes: 525338.3.peg.1549 or (525338.3.peg.1977 and 525338.3.peg.1978)

3. Isoleucine Transaminase, EC 2.6.1.42
   2-Oxoglutarate + L-isoleucine ⇌ 3-methyl-2-oxopentanoate + L-glutamate(1-)  (cytosol)
   Genes: 525338.3.peg.1737

4. Leucine Transaminase, EC 2.6.1.42, 2.6.1.6, 2.6.1.67
   2-Oxoglutarate + L-leucine ⇌ 4-methyl-2-oxopentanoate + L-glutamate(1-)  (cytosol)
   Genes: 525338.3.peg.1737

5. Valine Transaminase, EC 2.6.1.42, 2.6.1.6
   2-Oxoglutarate + L-valine ⇌ 3-methyl-2-oxobutanoate + L-glutamate(1-)  (cytosol)
   Genes: 525338.3.peg.1737

6. Lipoamide synthase
   S-Acetyldihydrolipoamide + Thiamine diphosphate → Hydroxy ethyl Thiamin diphosphate + lipoamide  (cytosol)
   Genes: 525338.3.peg.1977 and 525338.3.peg.1978

7. 2-Oxo-4-methyl-3-carboxypentanoate decarboxylation, EC 1.1.1.85
   3-Carboxy-4-methyl-2-oxopentanoate + H+ → 4-methyl-2-oxopentanoate + CO2  (cytosol)

Subsystem: Valine, leucine, and isoleucine metabolism